# Lysine biosynthesis - Rickettsia prowazekii RpGvF24
KEGG pathway rpv00300
Organism: Rickettsia prowazekii RpGvF24 (Prokaryotes > Bacteria > Alphaproteobacteria > Rickettsia)
Genes are placed on KEGG's reference pathway by orthology. The organism may not use every step.
Class: Metabolism > Amino acid metabolism

## Lysine biosynthesis, succinyl-DAP pathway, aspartate => lysine (module M00016, partly present)
1. L-Aspartate => 4-Phospho-L-aspartate. ATP + L-Aspartate <=> ADP + 4-Phospho-L-aspartate (R00480, EC 2.7.2.4). Catalysed by aspartate kinase: MA7_03640.
2. 4-Phospho-L-aspartate => L-Aspartate 4-semialdehyde. L-Aspartate 4-semialdehyde + Orthophosphate + NADP+ <=> 4-Phospho-L-aspartate + NADPH + H+ (R02291, EC 1.2.1.11). Catalysed by aspartate-semialdehyde dehydrogenase: MA7_01535.
3. L-Aspartate 4-semialdehyde => (2S,4S)-4-Hydroxy-2,3,4,5-tetrahydrodipicolinate. L-Aspartate 4-semialdehyde + Pyruvate <=> (2S,4S)-4-Hydroxy-2,3,4,5-tetrahydrodipicolinate + H2O (R10147, EC 4.3.3.7). Catalysed by 4-hydroxy-tetrahydrodipicolinate synthase: MA7_02080.
4. (2S,4S)-4-Hydroxy-2,3,4,5-tetrahydrodipicolinate => 2,3,4,5-Tetrahydrodipicolinate. 2,3,4,5-Tetrahydrodipicolinate + NAD+ + H2O <=> (2S,4S)-4-Hydroxy-2,3,4,5-tetrahydrodipicolinate + NADH + H+ (R04198, EC 1.17.1.8). Catalysed by 4-hydroxy-tetrahydrodipicolinate reductase: MA7_00715. Alternatively: 2,3,4,5-Tetrahydrodipicolinate + NADP+ + H2O <=> (2S,4S)-4-Hydroxy-2,3,4,5-tetrahydrodipicolinate + NADPH + H+ (R04199, EC 1.17.1.8). Catalysed by 4-hydroxy-tetrahydrodipicolinate reductase: MA7_00715.
5. 2,3,4,5-Tetrahydrodipicolinate => N-Succinyl-2-L-amino-6-oxoheptanedioate. Succinyl-CoA + 2,3,4,5-Tetrahydrodipicolinate + H2O <=> CoA + N-Succinyl-2-L-amino-6-oxoheptanedioate (R04365, EC 2.3.1.117). Catalysed by 2,3,4,5-tetrahydropyridine-2,6-dicarboxylate N-succinyltransferase: dapD (MA7_00945).
6. N-Succinyl-2-L-amino-6-oxoheptanedioate <=> N-Succinyl-LL-2,6-diaminoheptanedioate. Reaction R04475. No gene is listed for this step.
7. N-Succinyl-LL-2,6-diaminoheptanedioate => LL-2,6-Diaminoheptanedioate. N-Succinyl-LL-2,6-diaminoheptanedioate + H2O <=> Succinate + LL-2,6-Diaminoheptanedioate (R02734, EC 3.5.1.18). Catalysed by succinyl-diaminopimelate desuccinylase: MA7_04225.
8. LL-2,6-Diaminoheptanedioate <=> meso-2,6-Diaminoheptanedioate (R02735, EC 5.1.1.7). Catalysed by diaminopimelate epimerase: dapF (MA7_02010).
9. meso-2,6-Diaminoheptanedioate => L-Lysine. Reaction R00451. No gene is listed for this step.

## Further reactions
* meso-2,6-Diaminoheptanedioate => UDP-N-acetylmuramoyl-L-alanyl-gamma-D-glutamyl-meso-2,6-diaminopimelate. ATP + UDP-N-acetylmuramoyl-L-alanyl-D-glutamate + meso-2,6-Diaminoheptanedioate <=> ADP + Orthophosphate + UDP-N-acetylmuramoyl-L-alanyl-gamma-D-glutamyl-meso-2,6-diaminopimelate (R02788, EC 6.3.2.13). Catalysed by UDP-N-acetylmuramoyl-L-alanyl-D-glutamate--2,6-diaminopimelate ligase: murE (MA7_02855).
* UDP-N-acetylmuramoyl-L-alanyl-gamma-D-glutamyl-meso-2,6-diaminopimelate => UDP-N-acetylmuramoyl-L-alanyl-D-glutamyl-6-carboxy-L-lysyl-D-alanyl-D-alanine. ATP + UDP-N-acetylmuramoyl-L-alanyl-gamma-D-glutamyl-meso-2,6-diaminopimelate + D-Alanyl-D-alanine <=> ADP + Orthophosphate + UDP-N-acetylmuramoyl-L-alanyl-D-glutamyl-6-carboxy-L-lysyl-D-alanyl-D-alanine (R04617, EC 6.3.2.10). Catalysed by UDP-N-acetylmuramoyl-tripeptide--D-alanyl-D-alanine ligase: MA7_02850.
